One subsystem of Mus musculus (SchroederLabWSU/ecMMU1868-TPS), a genome-scale metabolic model of Mus musculus: 2643 reactions and 291 genes (part 4 of 15).

- (S)-Lactate [extracellular] + Sodium [extracellular] <-> (S)-Lactate [cytoplasm] + Sodium [cytoplasm]. L-lactate reversible transport via sodium symport, encoded by Slc5a8.
- Prostaglandin J2 [cytoplasm] + (S)-Lactate [extracellular] <-> Prostaglandin J2 [extracellular] + (S)-Lactate [cytoplasm]. Transport of Prostaglandin J2, Lactate Antiport, no gene assigned.
- Prostaglandin J2 [cytoplasm] <-> Prostaglandin J2 [extracellular]. Transport of Prostaglandin J2, Diffusion, no gene assigned.
- 6-Oxo-Prostaglandin F1Alpha [cytoplasm] + (S)-Lactate [extracellular] <-> 6-Oxo-Prostaglandin F1Alpha [extracellular] + (S)-Lactate [cytoplasm]. Transport of 6-Oxo-Prostaglandin F1Alpha, Lactate Antiport, no gene assigned.
- 15-Deoxy-Pgd2 [cytoplasm] + (S)-Lactate [extracellular] <-> 15-Deoxy-Pgd2 [extracellular] + (S)-Lactate [cytoplasm]. Transport of 15-Deoxy-Pgd2, Antiport with Lactate, no gene assigned.
- H+ [extracellular] + (S)-Lactate [extracellular] <-> H+ [cytoplasm] + (S)-Lactate [cytoplasm]. L lactate reversible transport via proton symport, encoded by Slc16a7 or Slc16a8 or Slc16a1 or Slc16a3 or Bsg.
- (S)-Lactate [cytoplasm] + Urate [extracellular] -> (S)-Lactate [extracellular] + Urate [cytoplasm]. HMR 9622, encoded by Slc22a12.
- Urate [cytoplasm] -> Urate [extracellular]. Urate export from cytosol, no gene assigned.
- ATP [cytoplasm] + H2O [cytoplasm] + Urate [cytoplasm] -> ADP [cytoplasm] + H+ [cytoplasm] + Orthophosphate [cytoplasm] + Urate [extracellular]. ATP-binding Cassette (ABC) TCDB:3.A.1.208.7, encoded by Abcc4.
- Sodium [extracellular] + Propionate [extracellular] <-> Sodium [cytoplasm] + Propionate [cytoplasm]. Propionate Transport by Smct1, encoded by Slc5a8.
- Sodium [extracellular] + Pyruvate [extracellular] <-> Sodium [cytoplasm] + Pyruvate [cytoplasm]. Pyruvate Transport by Smct1, encoded by Slc5a8.
- H+ [extracellular] + Pyruvate [extracellular] <-> H+ [cytoplasm] + Pyruvate [cytoplasm]. Pyruvate transport in via proton symport, encoded by Slc16a3 or Slc16a7 or Slc16a1.
- 2 Chloride [extracellular] + Formate [cytoplasm] -> 2 Chloride [cytoplasm] + Formate [extracellular]. Chloride transport via formate countertransport (2:1), encoded by Slc26a6.
- L-Cysteic Acid [extracellular] + Chloride [extracellular] + 2 Sodium [extracellular] <-> L-Cysteic Acid [cytoplasm] + Chloride [cytoplasm] + 2 Sodium [cytoplasm]. Transport of L-Cysteate, Taurine Transport System, no gene assigned.
- 2-Methylbutyrylglycine [cytoplasm] + Chloride [cytoplasm] + 3 Sodium [cytoplasm] <-> 2-Methylbutyrylglycine [extracellular] + Chloride [extracellular] + 3 Sodium [extracellular]. 2-Methylbutyrylglycine Transport, Extracellular, encoded by Slc6a5.
- 2 Chloride [extracellular] + Oxalate [cytoplasm] -> 2 Chloride [cytoplasm] + Oxalate [extracellular]. Chloride transport via oxalate countertransport (2:1), encoded by Slc26a6.
- 3-Methylcrotonoylglycine [cytoplasm] + Chloride [cytoplasm] + 3 Sodium [cytoplasm] <-> 3-Methylcrotonoylglycine [extracellular] + Chloride [extracellular] + 3 Sodium [extracellular]. 3-Methyl-Crotonyl-Glycine Transport, Extracellular, encoded by Slc6a5.
- Chloride [extracellular] + Sodium [extracellular] -> Chloride [cytoplasm] + Sodium [cytoplasm]. Na+-Cl- cotransport, encoded by Slc12a3.
- Isovalerylglycine [cytoplasm] + Chloride [cytoplasm] + 3 Sodium [cytoplasm] <-> Isovalerylglycine [extracellular] + Chloride [extracellular] + 3 Sodium [extracellular]. Isovalerylglycine Transport, Extracellular, encoded by Slc6a5.
- Chloride [extracellular] + Sodium [extracellular] + Taurine [extracellular] -> Chloride [cytoplasm] + Sodium [cytoplasm] + Taurine [cytoplasm]. Neurotransmitter:Sodium Symporter (Nss) Tcdb:2.A.22.3.3, encoded by Slc6a6.
- 2 Sodium [extracellular] + Taurine [extracellular] <-> 2 Sodium [cytoplasm] + Taurine [cytoplasm]. TAURt4 LPAREN 2 RPAREN r, encoded by Slc6a6.
- Taurine [cytoplasm] -> Taurine [extracellular]. Taurine transport, no gene assigned.
- Chloride [extracellular] + 2 Sodium [extracellular] + Taurine [extracellular] -> Chloride [cytoplasm] + 2 Sodium [cytoplasm] + Taurine [cytoplasm]. Transport of taurine into the intestinal cells by beta transport system, encoded by Slc6a6.
- H+ [extracellular] + Taurine [extracellular] -> H+ [cytoplasm] + Taurine [cytoplasm]. Transport of taurine into the intestinal cells by PAT1, encoded by Slc36a1.
- Trans-4-Hydroxy-L-Proline [extracellular] + Chloride [extracellular] + 2 Sodium [extracellular] -> Trans-4-Hydroxy-L-Proline [cytoplasm] + Chloride [cytoplasm] + 2 Sodium [cytoplasm]. Transport of L-OH-Proline by the apical IMINO amino acid transporters in kidney and intestine, encoded by Slc6a20a and Cltrn.
- Trans-4-Hydroxy-L-Proline [cytoplasm] + L-Alanine [extracellular] + Sodium [extracellular] -> Trans-4-Hydroxy-L-Proline [extracellular] + L-Alanine [cytoplasm] + Sodium [cytoplasm]. Exit of hydroxy-proline across the basolateral surface of enterocytes, encoded by Slc1a4.
- Trans-4-Hydroxy-L-Proline [extracellular] <-> Trans-4-Hydroxy-L-Proline [mitochondrion]. Transport of trans-4-hydroxy-L-proline, no gene assigned.
- L-Alanine [extracellular] + L-Glutamine [cytoplasm] <-> L-Alanine [cytoplasm] + L-Glutamine [extracellular]. L-alanine/glutamine reversible exchange, encoded by Slc3a2 and Slc7a10.
- L-Alanine [extracellular] + Glycine [cytoplasm] <-> L-Alanine [cytoplasm] + Glycine [extracellular]. L-alanine/glycine reversible exchange, encoded by Slc7a10 and Slc3a2.
- L-Alanine [extracellular] + H+ [cytoplasm] + 2 Sodium [extracellular] <-> L-Alanine [cytoplasm] + H+ [extracellular] + 2 Sodium [cytoplasm]. Alanine transport (Na, H coupled), encoded by Slc38a5 or Slc38a3.
- L-Alanine [cytoplasm] + L-Asparagine [extracellular] + Sodium [extracellular] -> L-Alanine [extracellular] + L-Asparagine [cytoplasm] + Sodium [cytoplasm]. L-alanine/L-asparagine Na-dependent exchange (Asn-L in), encoded by Slc1a5.
- L-Alanine [extracellular] + L-Asparagine [cytoplasm] + Sodium [extracellular] -> L-Alanine [cytoplasm] + L-Asparagine [extracellular] + Sodium [cytoplasm]. L-alanine/L-asparagine Na-dependent exchange (Ala-L in), encoded by Slc1a5.
- L-Alanine [cytoplasm] + L-Cysteine [extracellular] + Sodium [extracellular] -> L-Alanine [extracellular] + L-Cysteine [cytoplasm] + Sodium [cytoplasm]. L-alanine/L-cysteine Na-dependent exchange (Cys-L in), encoded by Slc1a4 or Slc1a5.
- L-Alanine [extracellular] + L-Cysteine [cytoplasm] + Sodium [extracellular] -> L-Alanine [cytoplasm] + L-Cysteine [extracellular] + Sodium [cytoplasm]. L-alanine/L-cysteine Na-dependent exchange (Ala-L in), encoded by Slc1a4 or Slc1a5.
- L-Alanine [cytoplasm] + L-Glutamine [extracellular] + Sodium [extracellular] -> L-Alanine [extracellular] + L-Glutamine [cytoplasm] + Sodium [cytoplasm]. L-alanine/L-glutamine Na-dependent exchange (Gln-L in), encoded by Slc1a5.
- L-Alanine [extracellular] + L-Glutamine [cytoplasm] + Sodium [extracellular] -> L-Alanine [cytoplasm] + L-Glutamine [extracellular] + Sodium [cytoplasm]. L-alanine/L-glutamine Na-dependent exchange (Ala-L in), encoded by Slc1a5.
- L-Alanine [cytoplasm] + Sodium [extracellular] + L-Serine [extracellular] -> L-Alanine [extracellular] + Sodium [cytoplasm] + L-Serine [cytoplasm]. L-alanine/L-serine Na-dependent exchange (Ser-L in), encoded by Slc1a4 or Slc1a5.
- L-Alanine [extracellular] + Sodium [extracellular] + L-Serine [cytoplasm] -> L-Alanine [cytoplasm] + Sodium [cytoplasm] + L-Serine [extracellular]. L-alanine/L-serine Na-dependent exchange (Ala-L in), encoded by Slc1a4 or Slc1a5.
- L-Alanine [cytoplasm] + Sodium [extracellular] + L-Threonine [extracellular] -> L-Alanine [extracellular] + Sodium [cytoplasm] + L-Threonine [cytoplasm]. L-alanine/L-threonine Na-dependent exchange (Thr-L in), encoded by Slc1a4 or Slc1a5.
- L-Alanine [extracellular] + Sodium [extracellular] -> L-Alanine [cytoplasm] + Sodium [cytoplasm]. Alanine-Sodium symporter, encoded by Slc38a2 or Slc7a2 or Slc6a14 or Slc7a1 or Slc38a1 or Slc38a4 or Slc7a3 or (Slc6a19 and Cltrn) or (Slc6a19 and Ace2).
- L-Alanine [extracellular] + L-Serine [cytoplasm] <-> L-Alanine [cytoplasm] + L-Serine [extracellular]. Amino Acid-Polyamine-Organocation (APC) TCDB:2.A.3.8.1, encoded by Slc7a5.
- L-Alanine [extracellular] + L-Methionine [cytoplasm] <-> L-Alanine [cytoplasm] + L-Methionine [extracellular]. Amino Acid-Polyamine-Organocation (APC) TCDB:2.A.3.8.1, encoded by Slc7a5.
- L-Alanine [extracellular] + L-Tryptophan [cytoplasm] <-> L-Alanine [cytoplasm] + L-Tryptophan [extracellular]. Amino Acid-Polyamine-Organocation (APC) TCDB:2.A.3.8.1, encoded by Slc7a5.
- L-Alanine [extracellular] + L-Phenylalanine [cytoplasm] <-> L-Alanine [cytoplasm] + L-Phenylalanine [extracellular]. Amino Acid-Polyamine-Organocation (APC) TCDB:2.A.3.8.1, encoded by Slc7a5.
- L-Alanine [extracellular] + L-Tyrosine [cytoplasm] <-> L-Alanine [cytoplasm] + L-Tyrosine [extracellular]. Amino Acid-Polyamine-Organocation (APC) TCDB:2.A.3.8.1, encoded by Slc7a5.
- L-Alanine [extracellular] + L-Cysteine [cytoplasm] <-> L-Alanine [cytoplasm] + L-Cysteine [extracellular]. Amino Acid-Polyamine-Organocation (APC) TCDB:2.A.3.8.1, encoded by Slc7a5.
- L-Alanine [extracellular] + L-Leucine [cytoplasm] <-> L-Alanine [cytoplasm] + L-Leucine [extracellular]. Amino Acid-Polyamine-Organocation (APC) TCDB:2.A.3.8.1, encoded by Slc7a5.
- L-Alanine [extracellular] + L-Proline [cytoplasm] <-> L-Alanine [cytoplasm] + L-Proline [extracellular]. Amino Acid-Polyamine-Organocation (APC) TCDB:2.A.3.8.1, encoded by Slc7a5.
- L-Alanine [extracellular] + L-Asparagine [cytoplasm] <-> L-Alanine [cytoplasm] + L-Asparagine [extracellular]. Amino Acid-Polyamine-Organocation (APC) TCDB:2.A.3.8.1, encoded by Slc7a5.
- L-Alanine [extracellular] + L-Valine [cytoplasm] <-> L-Alanine [cytoplasm] + L-Valine [extracellular]. Amino Acid-Polyamine-Organocation (APC) TCDB:2.A.3.8.1, encoded by Slc7a5.
- L-Alanine [extracellular] + L-Threonine [cytoplasm] <-> L-Alanine [cytoplasm] + L-Threonine [extracellular]. Amino Acid-Polyamine-Organocation (APC) TCDB:2.A.3.8.1, encoded by Slc7a5.
- L-Alanine [extracellular] + L-Homoserine [cytoplasm] <-> L-Alanine [cytoplasm] + L-Homoserine [extracellular]. Amino Acid-Polyamine-Organocation (APC) TCDB:2.A.3.8.1, encoded by Slc7a5.
- L-Alanine [extracellular] + L-Isoleucine [cytoplasm] <-> L-Alanine [cytoplasm] + L-Isoleucine [extracellular]. Amino Acid-Polyamine-Organocation (APC) TCDB:2.A.3.8.1, encoded by Slc7a5.
- L-Alanine [cytoplasm] + Glycine [extracellular] + Sodium [extracellular] -> L-Alanine [extracellular] + Glycine [cytoplasm] + Sodium [cytoplasm]. Y+LAT2 Utilized transport, encoded by Slc7a6.
- L-Alanine [extracellular] + Sodium [extracellular] + L-Threonine [cytoplasm] -> L-Alanine [cytoplasm] + Sodium [cytoplasm] + L-Threonine [extracellular]. L-alanine/L-threonine Na-dependent exchange (Ala-L in), encoded by Slc1a4 or Slc1a5.
- L-Alanine [cytoplasm] + L-Methionine [extracellular] + Sodium [extracellular] -> L-Alanine [extracellular] + L-Methionine [cytoplasm] + Sodium [cytoplasm]. Y+LAT2 Utilized transport, encoded by Slc7a6.
- L-Alanine [extracellular] + Glycine [cytoplasm] + Sodium [extracellular] -> L-Alanine [cytoplasm] + Glycine [extracellular] + Sodium [cytoplasm]. Y+LAT2 Utilized transport, encoded by Slc7a6.
- L-Alanine [cytoplasm] + Sodium [extracellular] + L-Tryptophan [extracellular] -> L-Alanine [extracellular] + Sodium [cytoplasm] + L-Tryptophan [cytoplasm]. Y+LAT2 Utilized transport, encoded by Slc7a6.
- L-Alanine [extracellular] + L-Methionine [cytoplasm] + Sodium [extracellular] -> L-Alanine [cytoplasm] + L-Methionine [extracellular] + Sodium [cytoplasm]. Y+LAT2 Utilized transport, encoded by Slc7a6.
- L-Alanine [cytoplasm] + Sodium [extracellular] + L-Phenylalanine [extracellular] -> L-Alanine [extracellular] + Sodium [cytoplasm] + L-Phenylalanine [cytoplasm]. Y+LAT2 Utilized transport, encoded by Slc7a6.
- L-Alanine [extracellular] + Sodium [extracellular] + L-Tryptophan [cytoplasm] -> L-Alanine [cytoplasm] + Sodium [cytoplasm] + L-Tryptophan [extracellular]. Y+LAT2 Utilized transport, encoded by Slc7a6.
- L-Alanine [cytoplasm] + Sodium [extracellular] + L-Tyrosine [extracellular] -> L-Alanine [extracellular] + Sodium [cytoplasm] + L-Tyrosine [cytoplasm]. Y+LAT2 Utilized transport, encoded by Slc7a6.
- L-Alanine [extracellular] + Sodium [extracellular] + L-Phenylalanine [cytoplasm] -> L-Alanine [cytoplasm] + Sodium [cytoplasm] + L-Phenylalanine [extracellular]. Y+LAT2 Utilized transport, encoded by Slc7a6.
- L-Alanine [cytoplasm] + L-Leucine [extracellular] + Sodium [extracellular] -> L-Alanine [extracellular] + L-Leucine [cytoplasm] + Sodium [cytoplasm]. Y+LAT2 Utilized transport, encoded by Slc7a6.
- L-Alanine [extracellular] + Sodium [extracellular] + L-Tyrosine [cytoplasm] -> L-Alanine [cytoplasm] + Sodium [cytoplasm] + L-Tyrosine [extracellular]. Y+LAT2 Utilized transport, encoded by Slc7a6.
- L-Alanine [cytoplasm] + Sodium [extracellular] + L-Proline [extracellular] -> L-Alanine [extracellular] + Sodium [cytoplasm] + L-Proline [cytoplasm]. Y+LAT2 Utilized transport, encoded by Slc7a6.
- L-Alanine [extracellular] + L-Leucine [cytoplasm] + Sodium [extracellular] -> L-Alanine [cytoplasm] + L-Leucine [extracellular] + Sodium [cytoplasm]. Y+LAT2 Utilized transport, encoded by Slc7a6.
- L-Alanine [cytoplasm] + Sodium [extracellular] + L-Valine [extracellular] -> L-Alanine [extracellular] + Sodium [cytoplasm] + L-Valine [cytoplasm]. Y+LAT2 Utilized transport, encoded by Slc7a6.
- L-Alanine [extracellular] + Sodium [extracellular] + L-Proline [cytoplasm] -> L-Alanine [cytoplasm] + Sodium [cytoplasm] + L-Proline [extracellular]. Y+LAT2 Utilized transport, encoded by Slc7a6.
- L-Alanine [cytoplasm] + L-Homoserine [extracellular] + Sodium [extracellular] -> L-Alanine [extracellular] + L-Homoserine [cytoplasm] + Sodium [cytoplasm]. Y+LAT2 Utilized transport, encoded by Slc7a6.
- L-Alanine [extracellular] + Sodium [extracellular] + L-Valine [cytoplasm] -> L-Alanine [cytoplasm] + Sodium [cytoplasm] + L-Valine [extracellular]. Y+LAT2 Utilized transport, encoded by Slc7a6.
- L-Alanine [cytoplasm] + L-Isoleucine [extracellular] + Sodium [extracellular] -> L-Alanine [extracellular] + L-Isoleucine [cytoplasm] + Sodium [cytoplasm]. Y+LAT2 Utilized transport, encoded by Slc7a6.
- L-Alanine [extracellular] + L-Homoserine [cytoplasm] + Sodium [extracellular] -> L-Alanine [cytoplasm] + L-Homoserine [extracellular] + Sodium [cytoplasm]. Y+LAT2 Utilized transport, encoded by Slc7a6.
- L-Alanine [cytoplasm] + L-Lysine [extracellular] -> L-Alanine [extracellular] + L-Lysine [cytoplasm]. Amino Acid-Polyamine-Organocation (APC) TCDB:2.A.3.8.15, encoded by Slc7a9.
- L-Alanine [extracellular] + L-Isoleucine [cytoplasm] + Sodium [extracellular] -> L-Alanine [cytoplasm] + L-Isoleucine [extracellular] + Sodium [cytoplasm]. Y+LAT2 Utilized transport, encoded by Slc7a6.
- L-Alanine [cytoplasm] + L-Arginine [extracellular] -> L-Alanine [extracellular] + L-Arginine [cytoplasm]. Amino Acid-Polyamine-Organocation (APC) TCDB:2.A.3.8.15, encoded by Slc7a9.
- L-Alanine [extracellular] + L-Lysine [cytoplasm] + Sodium [extracellular] -> L-Alanine [cytoplasm] + L-Lysine [extracellular] + Sodium [cytoplasm]. Y+LAT2 Utilized transport, encoded by Slc7a6.
- L-Alanine [cytoplasm] + L-Histidine [extracellular] -> L-Alanine [extracellular] + L-Histidine [cytoplasm]. Amino Acid-Polyamine-Organocation (APC) TCDB:2.A.3.8.15, encoded by Slc7a9.
- L-Alanine [extracellular] + L-Arginine [cytoplasm] + Sodium [extracellular] -> L-Alanine [cytoplasm] + L-Arginine [extracellular] + Sodium [cytoplasm]. Y+LAT2 Utilized transport, encoded by Slc7a6.
- L-Alanine [cytoplasm] + L-Citrulline [extracellular] -> L-Alanine [extracellular] + L-Citrulline [cytoplasm]. Amino Acid-Polyamine-Organocation (APC) TCDB:2.A.3.8.15, encoded by Slc7a9.
- L-Alanine [extracellular] + Sodium [extracellular] + Ornithine [cytoplasm] -> L-Alanine [cytoplasm] + Sodium [cytoplasm] + Ornithine [extracellular]. Y+LAT2 Utilized transport, encoded by Slc7a6.
- D-Alanyl-D-Alanine + H2O <-> 2 L-Alanine in the cytoplasm. Hydrolysis of Alanylalanine, encoded by Cndp1 or Cndp2.
- L-Alanine [cytoplasm] + L-Cystine [extracellular] -> L-Alanine [extracellular] + L-Cystine [cytoplasm]. Transport of L-Cystine into the cell in exchange for L-Alanine by b0,+AT transporter at the apical surfaces of the membranes of small intestine and renal cells., encoded by Slc7a9 and Slc3a1.
- L-Alanine [extracellular] + L-Histidine [cytoplasm] + Sodium [extracellular] -> L-Alanine [cytoplasm] + L-Histidine [extracellular] + Sodium [cytoplasm]. Y+LAT2 Utilized transport, encoded by Slc7a6.
- L-Alanine [cytoplasm] + Ornithine [extracellular] -> L-Alanine [extracellular] + Ornithine [cytoplasm]. Transport of L-Ornithine into the cell in exchange for L-Alanine by b0,+AT transporter at the apical surfaces of the membranes of small intestine and renal cells., encoded by Slc7a9 and Slc3a1.
- L-Alanine [extracellular] + L-Citrulline [cytoplasm] + Sodium [extracellular] -> L-Alanine [cytoplasm] + L-Citrulline [extracellular] + Sodium [cytoplasm]. Y+LAT2 Utilized transport, encoded by Slc7a6.
- L-Alanine [extracellular] <-> L-Alanine [cytoplasm]. Transport of Alanine via Pat4, encoded by Slc36a4.
- L-Alanine [extracellular] + H+ [extracellular] <-> L-Alanine [cytoplasm] + H+ [cytoplasm]. L alanine reversible transport via proton symport, encoded by Slc36a2 or Slc36a1.
- L-Citrulline [cytoplasm] <-> L-Citrulline [extracellular]. Amino Acid-Polyamine-Organocation (APC) TCDB:2.A.3.3.2, encoded by Slc7a2.
- L-Citrulline [cytoplasm] + Ornithine [extracellular] <-> L-Citrulline [extracellular] + Ornithine [cytoplasm]. Amino Acid-Polyamine-Organocation (APC) TCDB:2.A.3.8.15, encoded by Slc7a9.
- L-Citrulline [cytoplasm] + L-Lysine [extracellular] <-> L-Citrulline [extracellular] + L-Lysine [cytoplasm]. Y+LAT2 Utilized transport, encoded by Slc7a6.
- L-Arginine [extracellular] + L-Citrulline [cytoplasm] <-> L-Arginine [cytoplasm] + L-Citrulline [extracellular]. Y+LAT2 Utilized transport, encoded by Slc7a6.
- L-Arginine [extracellular] + L-Histidine [cytoplasm] <-> L-Arginine [cytoplasm] + L-Histidine [extracellular]. Y+LAT2 Utilized transport, encoded by Slc7a6.
- L-Arginine [cytoplasm] + Glycine [extracellular] + Sodium [extracellular] -> L-Arginine [extracellular] + Glycine [cytoplasm] + Sodium [cytoplasm]. Y+LAT2 Utilized transport, encoded by Slc7a6.
- L-Arginine [extracellular] + L-Lysine [cytoplasm] -> L-Arginine [cytoplasm] + L-Lysine [extracellular]. Arginine/Lysine exchanger (Arg in), encoded by Slc7a6 and Slc3a2.
- L-Arginine [cytoplasm] + L-Glutamine [extracellular] + Sodium [extracellular] -> L-Arginine [extracellular] + L-Glutamine [cytoplasm] + Sodium [cytoplasm]. Y+LAT2 Utilized transport, encoded by Slc7a6.
- L-Arginine [extracellular] + Sodium [extracellular] -> L-Arginine [cytoplasm] + Sodium [cytoplasm]. L-arginine transport in via sodium symport, encoded by Slc6a14.
- L-Arginine [cytoplasm] + Sodium [extracellular] + L-Serine [extracellular] -> L-Arginine [extracellular] + Sodium [cytoplasm] + L-Serine [cytoplasm]. Y+LAT2 Utilized transport, encoded by Slc7a6.
- L-Arginine [extracellular] + Glycine [cytoplasm] -> L-Arginine [cytoplasm] + Glycine [extracellular]. Amino Acid-Polyamine-Organocation (APC) TCDB:2.A.3.8.15, encoded by Slc7a9.
- L-Arginine [cytoplasm] + L-Methionine [extracellular] + Sodium [extracellular] -> L-Arginine [extracellular] + L-Methionine [cytoplasm] + Sodium [cytoplasm]. Y+LAT2 Utilized transport, encoded by Slc7a6.
- L-Arginine [extracellular] + L-Glutamine [cytoplasm] -> L-Arginine [cytoplasm] + L-Glutamine [extracellular]. Amino Acid-Polyamine-Organocation (APC) TCDB:2.A.3.8.15, encoded by Slc7a9.
- L-Arginine [cytoplasm] + Sodium [extracellular] + L-Tryptophan [extracellular] -> L-Arginine [extracellular] + Sodium [cytoplasm] + L-Tryptophan [cytoplasm]. Y+LAT2 Utilized transport, encoded by Slc7a6.
- L-Arginine [extracellular] + L-Serine [cytoplasm] -> L-Arginine [cytoplasm] + L-Serine [extracellular]. Amino Acid-Polyamine-Organocation (APC) TCDB:2.A.3.8.15, encoded by Slc7a9.
- L-Arginine [cytoplasm] + Sodium [extracellular] + L-Phenylalanine [extracellular] -> L-Arginine [extracellular] + Sodium [cytoplasm] + L-Phenylalanine [cytoplasm]. Y+LAT2 Utilized transport, encoded by Slc7a6.
- L-Arginine [extracellular] + L-Methionine [cytoplasm] -> L-Arginine [cytoplasm] + L-Methionine [extracellular]. Amino Acid-Polyamine-Organocation (APC) TCDB:2.A.3.8.15, encoded by Slc7a9.
- L-Arginine [cytoplasm] + Sodium [extracellular] + L-Tyrosine [extracellular] -> L-Arginine [extracellular] + Sodium [cytoplasm] + L-Tyrosine [cytoplasm]. Y+LAT2 Utilized transport, encoded by Slc7a6.
- L-Arginine [extracellular] + L-Tryptophan [cytoplasm] -> L-Arginine [cytoplasm] + L-Tryptophan [extracellular]. Amino Acid-Polyamine-Organocation (APC) TCDB:2.A.3.8.15, encoded by Slc7a9.
- L-Arginine [cytoplasm] + L-Cysteine [extracellular] + Sodium [extracellular] -> L-Arginine [extracellular] + L-Cysteine [cytoplasm] + Sodium [cytoplasm]. Y+LAT2 Utilized transport, encoded by Slc7a6.
- L-Arginine [extracellular] + L-Phenylalanine [cytoplasm] -> L-Arginine [cytoplasm] + L-Phenylalanine [extracellular]. Amino Acid-Polyamine-Organocation (APC) TCDB:2.A.3.8.15, encoded by Slc7a9.
- L-Arginine [cytoplasm] + L-Leucine [extracellular] + Sodium [extracellular] -> L-Arginine [extracellular] + L-Leucine [cytoplasm] + Sodium [cytoplasm]. Y+LAT2 Utilized transport, encoded by Slc7a6.
- L-Arginine [extracellular] + L-Tyrosine [cytoplasm] -> L-Arginine [cytoplasm] + L-Tyrosine [extracellular]. Amino Acid-Polyamine-Organocation (APC) TCDB:2.A.3.8.15, encoded by Slc7a9.
- L-Arginine [cytoplasm] + Sodium [extracellular] + L-Proline [extracellular] -> L-Arginine [extracellular] + Sodium [cytoplasm] + L-Proline [cytoplasm]. Y+LAT2 Utilized transport, encoded by Slc7a6.
- L-Arginine [extracellular] + L-Cysteine [cytoplasm] -> L-Arginine [cytoplasm] + L-Cysteine [extracellular]. Amino Acid-Polyamine-Organocation (APC) TCDB:2.A.3.8.15, encoded by Slc7a9.
- L-Arginine [cytoplasm] + L-Asparagine [extracellular] + Sodium [extracellular] -> L-Arginine [extracellular] + L-Asparagine [cytoplasm] + Sodium [cytoplasm]. Y+LAT2 Utilized transport, encoded by Slc7a6.
- L-Arginine [extracellular] + L-Leucine [cytoplasm] -> L-Arginine [cytoplasm] + L-Leucine [extracellular]. Amino Acid-Polyamine-Organocation (APC) TCDB:2.A.3.8.15, encoded by Slc7a9.
- L-Arginine [cytoplasm] + Sodium [extracellular] + L-Valine [extracellular] -> L-Arginine [extracellular] + Sodium [cytoplasm] + L-Valine [cytoplasm]. Y+LAT2 Utilized transport, encoded by Slc7a6.
- L-Arginine [extracellular] + L-Proline [cytoplasm] -> L-Arginine [cytoplasm] + L-Proline [extracellular]. Amino Acid-Polyamine-Organocation (APC) TCDB:2.A.3.8.15, encoded by Slc7a9.
- L-Arginine [cytoplasm] + Sodium [extracellular] + L-Threonine [extracellular] -> L-Arginine [extracellular] + Sodium [cytoplasm] + L-Threonine [cytoplasm]. Y+LAT2 Utilized transport, encoded by Slc7a6.
- L-Arginine [extracellular] + L-Asparagine [cytoplasm] -> L-Arginine [cytoplasm] + L-Asparagine [extracellular]. Amino Acid-Polyamine-Organocation (APC) TCDB:2.A.3.8.15, encoded by Slc7a9.
- L-Arginine [cytoplasm] + L-Homoserine [extracellular] + Sodium [extracellular] -> L-Arginine [extracellular] + L-Homoserine [cytoplasm] + Sodium [cytoplasm]. Y+LAT2 Utilized transport, encoded by Slc7a6.
- L-Arginine [extracellular] + L-Valine [cytoplasm] -> L-Arginine [cytoplasm] + L-Valine [extracellular]. Amino Acid-Polyamine-Organocation (APC) TCDB:2.A.3.8.15, encoded by Slc7a9.
- L-Arginine [cytoplasm] + L-Isoleucine [extracellular] + Sodium [extracellular] -> L-Arginine [extracellular] + L-Isoleucine [cytoplasm] + Sodium [cytoplasm]. Y+LAT2 Utilized transport, encoded by Slc7a6.
- L-Arginine [extracellular] + L-Threonine [cytoplasm] -> L-Arginine [cytoplasm] + L-Threonine [extracellular]. Amino Acid-Polyamine-Organocation (APC) TCDB:2.A.3.8.15, encoded by Slc7a9.
- L-Alanine [extracellular] + L-Arginine [cytoplasm] + H+ [extracellular] -> L-Alanine [cytoplasm] + L-Arginine [extracellular] + H+ [cytoplasm]. Transport of Alanine by y+LAT1 or y+LAT2 with co-transporter of h in small intestine and kidney, encoded by (Slc3a2 and Slc7a6) or (Slc7a7 and Slc3a2).
- L-Arginine [extracellular] + L-Homoserine [cytoplasm] -> L-Arginine [cytoplasm] + L-Homoserine [extracellular]. Amino Acid-Polyamine-Organocation (APC) TCDB:2.A.3.8.15, encoded by Slc7a9.
- L-Arginine [cytoplasm] + L-Glutamine [extracellular] + H+ [extracellular] -> L-Arginine [extracellular] + L-Glutamine [cytoplasm] + H+ [cytoplasm]. Transport of Glutamine by y+LAT1 or y+LAT2 with co-transporter of h in small intestine and kidney, encoded by (Slc3a2 and Slc7a6) or (Slc7a7 and Slc3a2).
- L-Arginine [extracellular] + L-Isoleucine [cytoplasm] -> L-Arginine [cytoplasm] + L-Isoleucine [extracellular]. Amino Acid-Polyamine-Organocation (APC) TCDB:2.A.3.8.15, encoded by Slc7a9.
- L-Arginine [cytoplasm] + L-Histidine [extracellular] + Sodium [extracellular] -> L-Arginine [extracellular] + L-Histidine [cytoplasm] + Sodium [cytoplasm]. Transport of L-Histidine by y+LAT1 or y+LAT2 transporters in small intestine and kidney, encoded by (Slc3a2 and Slc7a6) or (Slc7a7 and Slc3a2).
- L-Arginine [extracellular] + Chloride [extracellular] + 2 Sodium [extracellular] -> L-Arginine [cytoplasm] + Chloride [cytoplasm] + 2 Sodium [cytoplasm]. Transport of L-Arginine into the intestinal cells by ATB0 transporter, encoded by Slc6a14.
- L-Arginine [cytoplasm] + H+ [extracellular] + L-Histidine [extracellular] -> L-Arginine [extracellular] + H+ [cytoplasm] + L-Histidine [cytoplasm]. Transport of Histidine by y+LAT1 or y+LAT2 with co-transporter of h in small intestine and kidney, encoded by (Slc3a2 and Slc7a6) or (Slc7a7 and Slc3a2).
- L-Arginine [extracellular] + Chloride [extracellular] + Sodium [extracellular] -> L-Arginine [cytoplasm] + Chloride [cytoplasm] + Sodium [cytoplasm]. Arginine Transport by B0At3, encoded by Slc6a18 and Cltrn.
- L-Arginine [cytoplasm] + H+ [extracellular] + L-Leucine [extracellular] -> L-Arginine [extracellular] + H+ [cytoplasm] + L-Leucine [cytoplasm]. Transport of Leucine by y+LAT1 or y+LAT2 with co-transporter of h in small intestine and kidney, encoded by (Slc3a2 and Slc7a6) or (Slc7a7 and Slc3a2).
- L-Arginine [extracellular] <-> L-Arginine [cytoplasm]. ARGtiDF, encoded by Slc7a1 or Slc7a2 or Slc7a3.
- L-Arginine [cytoplasm] + H+ [extracellular] + L-Methionine [extracellular] -> L-Arginine [extracellular] + H+ [cytoplasm] + L-Methionine [cytoplasm]. Transport of Methionine by y+LAT1 or y+LAT2 with co-transporter of h in small intestine and kidney, encoded by (Slc3a2 and Slc7a6) or (Slc7a7 and Slc3a2).
- L-Arginine [extracellular] + Ornithine [cytoplasm] <-> L-Arginine [cytoplasm] + Ornithine [extracellular]. Arginine/ornithine antiporter, encoded by Slc7a6.
- L-Arginine [cytoplasm] + H+ [extracellular] + L-Phenylalanine [extracellular] -> L-Arginine [extracellular] + H+ [cytoplasm] + L-Phenylalanine [cytoplasm]. Transport of Phenylalanine by y+LAT1 or y+LAT2 with co-transporter of h in small intestine and kidney, encoded by (Slc3a2 and Slc7a6) or (Slc7a7 and Slc3a2).
- L-Arginine [extracellular] + Putrescine [cytoplasm] -> L-Arginine [cytoplasm] + Putrescine [extracellular]. Putrescine Export via Putrescine/Arginine Exchanger, encoded by Slc3a2 and Slc7a7.
- Putrescine [cytoplasm] <-> Putrescine [extracellular]. Putrescine excretion  cytosol to extracellular, no gene assigned.
- N(1)-Acetylspermidine [cytoplasm] + L-Arginine [extracellular] -> N(1)-Acetylspermidine [extracellular] + L-Arginine [cytoplasm]. Transport by Y+Lat-2 into Extracellular Space, encoded by Slc7a6 and Slc3a2.
- L-Phenylalanine [extracellular] <-> L-Phenylalanine [cytoplasm]. L-phenylalanine transport via diffusion (extracellular to cytosol), encoded by Slc16a10 or Slc43a2 or Slc43a1.
- Glycine [extracellular] + L-Phenylalanine [cytoplasm] <-> Glycine [cytoplasm] + L-Phenylalanine [extracellular]. Amino Acid-Polyamine-Organocation (APC) TCDB:2.A.3.8.1, encoded by Slc7a5.
- D-Alanine [extracellular] + Glycine [cytoplasm] <-> D-Alanine [cytoplasm] + Glycine [extracellular]. D-alanine/glycine reversible exchange, encoded by Slc7a10 and Slc3a2.
- D-Alanine [extracellular] + L-Glutamine [cytoplasm] <-> D-Alanine [cytoplasm] + L-Glutamine [extracellular]. L-alanine/glutamine reversible exchange, encoded by Slc7a10 and Slc3a2.
- D-Alanine [extracellular] + H+ [extracellular] <-> D-Alanine [cytoplasm] + H+ [cytoplasm]. D-alanine transport via proton symport, encoded by Slc36a1.
- D-Alanine [cytoplasm] -> D-Alanine [extracellular]. Exit of D-alanine from the enterocytes, no gene assigned.
- L-Cysteine [extracellular] + L-Glutamine [cytoplasm] <-> L-Cysteine [cytoplasm] + L-Glutamine [extracellular]. L-cysteine/L-glutamine reversible exchanger, encoded by (Slc3a2 and Slc7a10) or (Slc7a5 and Slc3a2).
- L-Asparagine [extracellular] + L-Cysteine [cytoplasm] + Sodium [extracellular] -> L-Asparagine [cytoplasm] + L-Cysteine [extracellular] + Sodium [cytoplasm]. L-cysteine/L-asparagine Na-dependent exchange (Asn-L in), encoded by Slc1a5.
- L-Asparagine [extracellular] + H+ [cytoplasm] + 2 Sodium [extracellular] <-> L-Asparagine [cytoplasm] + H+ [extracellular] + 2 Sodium [cytoplasm]. Asparagine transport (Na, H coupled), encoded by Slc38a5 or Slc38a3.
- L-Asparagine [cytoplasm] + L-Cysteine [extracellular] + Sodium [extracellular] -> L-Asparagine [extracellular] + L-Cysteine [cytoplasm] + Sodium [cytoplasm]. L-cysteine/L-asparagine Na-dependent exchange (Cys-L in), encoded by Slc1a5.
- L-Asparagine [extracellular] + L-Glutamine [cytoplasm] + Sodium [extracellular] -> L-Asparagine [cytoplasm] + L-Glutamine [extracellular] + Sodium [cytoplasm]. L-glutamine/L-asparagine Na-dependent exchange (Asn-L in), encoded by Slc1a5.
- L-Asparagine [cytoplasm] + L-Glutamine [extracellular] + Sodium [extracellular] -> L-Asparagine [extracellular] + L-Glutamine [cytoplasm] + Sodium [cytoplasm]. L-glutamine/L-asparagine Na-dependent exchange (Gln-L in), encoded by Slc1a5.
- L-Asparagine [extracellular] + Sodium [extracellular] + L-Serine [cytoplasm] -> L-Asparagine [cytoplasm] + Sodium [cytoplasm] + L-Serine [extracellular]. L-serine/L-asparagine Na-dependent exchange (Asn-L in), encoded by Slc1a5.
- L-Asparagine [cytoplasm] + Sodium [extracellular] + L-Serine [extracellular] -> L-Asparagine [extracellular] + Sodium [cytoplasm] + L-Serine [cytoplasm]. L-serine/L-asparagine Na-dependent exchange (Ser-L in), encoded by Slc1a5.
- L-Asparagine [extracellular] + Sodium [extracellular] -> L-Asparagine [cytoplasm] + Sodium [cytoplasm]. L-asparagine transport in via sodium symport, encoded by Slc38a1 or Slc6a14 or Slc38a2 or Slc38a4 or (Slc6a19 and Cltrn) or (Slc6a19 and Ace2).
- L-Asparagine [cytoplasm] + Sodium [extracellular] + L-Threonine [extracellular] -> L-Asparagine [extracellular] + Sodium [cytoplasm] + L-Threonine [cytoplasm]. L-threonine/L-asparagine Na-dependent exchange (Thr-L in), encoded by Slc1a5.
- L-Asparagine [extracellular] + Sodium [extracellular] + L-Threonine [cytoplasm] -> L-Asparagine [cytoplasm] + Sodium [cytoplasm] + L-Threonine [extracellular]. L-threonine/L-asparagine Na-dependent exchange (Asn-L in), encoded by Slc1a5.
- L-Asparagine [cytoplasm] + Glycine [extracellular] <-> L-Asparagine [extracellular] + Glycine [cytoplasm]. Amino Acid-Polyamine-Organocation (APC) TCDB:2.A.3.8.1, encoded by Slc7a5.
- L-Asparagine [cytoplasm] + L-Glutamine [extracellular] <-> L-Asparagine [extracellular] + L-Glutamine [cytoplasm]. Amino Acid-Polyamine-Organocation (APC) TCDB:2.A.3.8.1, encoded by Slc7a5.
- L-Asparagine [cytoplasm] + L-Serine [extracellular] <-> L-Asparagine [extracellular] + L-Serine [cytoplasm]. Amino Acid-Polyamine-Organocation (APC) TCDB:2.A.3.8.1, encoded by Slc7a5.
- L-Asparagine [cytoplasm] + L-Methionine [extracellular] <-> L-Asparagine [extracellular] + L-Methionine [cytoplasm]. Amino Acid-Polyamine-Organocation (APC) TCDB:2.A.3.8.1, encoded by Slc7a5.
- L-Asparagine [cytoplasm] + L-Tryptophan [extracellular] <-> L-Asparagine [extracellular] + L-Tryptophan [cytoplasm]. Amino Acid-Polyamine-Organocation (APC) TCDB:2.A.3.8.1, encoded by Slc7a5.
- L-Asparagine [extracellular] + L-Phenylalanine [cytoplasm] <-> L-Asparagine [cytoplasm] + L-Phenylalanine [extracellular]. Transport of L-Asparagine into the cell and efflux of L-Phenylalanine out of the cell by LAT2 on the basolateral surfaces of kidney and intestine and Amino Acid-Polyamine-Organocation (APC) TCDB:2.A.3.8.1, encoded by Slc7a8.
- L-Asparagine [cytoplasm] + L-Tyrosine [extracellular] <-> L-Asparagine [extracellular] + L-Tyrosine [cytoplasm]. Amino Acid-Polyamine-Organocation (APC) TCDB:2.A.3.8.1, encoded by Slc7a5.
- L-Asparagine [cytoplasm] + L-Cysteine [extracellular] <-> L-Asparagine [extracellular] + L-Cysteine [cytoplasm]. Amino Acid-Polyamine-Organocation (APC) TCDB:2.A.3.8.1, encoded by Slc7a5.
- L-Asparagine [cytoplasm] + L-Leucine [extracellular] <-> L-Asparagine [extracellular] + L-Leucine [cytoplasm]. Amino Acid-Polyamine-Organocation (APC) TCDB:2.A.3.8.1, encoded by Slc7a5.
- L-Asparagine [cytoplasm] + L-Proline [extracellular] <-> L-Asparagine [extracellular] + L-Proline [cytoplasm]. Amino Acid-Polyamine-Organocation (APC) TCDB:2.A.3.8.1, encoded by Slc7a5.
- L-Asparagine [extracellular] + L-Valine [cytoplasm] <-> L-Asparagine [cytoplasm] + L-Valine [extracellular]. Amino Acid-Polyamine-Organocation (APC) TCDB:2.A.3.8.1, encoded by Slc7a5.
- L-Asparagine [extracellular] + L-Threonine [cytoplasm] <-> L-Asparagine [cytoplasm] + L-Threonine [extracellular]. Amino Acid-Polyamine-Organocation (APC) TCDB:2.A.3.8.1, encoded by Slc7a5.
- L-Asparagine [extracellular] + L-Homoserine [cytoplasm] <-> L-Asparagine [cytoplasm] + L-Homoserine [extracellular]. Amino Acid-Polyamine-Organocation (APC) TCDB:2.A.3.8.1, encoded by Slc7a5.
- L-Asparagine [extracellular] + L-Isoleucine [cytoplasm] <-> L-Asparagine [cytoplasm] + L-Isoleucine [extracellular]. Amino Acid-Polyamine-Organocation (APC) TCDB:2.A.3.8.1, encoded by Slc7a5.
- L-Asparagine [cytoplasm] + Glycine [extracellular] + Sodium [extracellular] -> L-Asparagine [extracellular] + Glycine [cytoplasm] + Sodium [cytoplasm]. Y+LAT2 Utilized transport, encoded by Slc7a6.
- L-Asparagine [extracellular] + Glycine [cytoplasm] + Sodium [extracellular] -> L-Asparagine [cytoplasm] + Glycine [extracellular] + Sodium [cytoplasm]. Y+LAT2 Utilized transport, encoded by Slc7a6.
- L-Asparagine [cytoplasm] + L-Methionine [extracellular] + Sodium [extracellular] -> L-Asparagine [extracellular] + L-Methionine [cytoplasm] + Sodium [cytoplasm]. Y+LAT2 Utilized transport, encoded by Slc7a6.
- L-Asparagine [extracellular] + L-Methionine [cytoplasm] + Sodium [extracellular] -> L-Asparagine [cytoplasm] + L-Methionine [extracellular] + Sodium [cytoplasm]. Y+LAT2 Utilized transport, encoded by Slc7a6.
- L-Asparagine [cytoplasm] + Sodium [extracellular] + L-Tryptophan [extracellular] -> L-Asparagine [extracellular] + Sodium [cytoplasm] + L-Tryptophan [cytoplasm]. Y+LAT2 Utilized transport, encoded by Slc7a6.
- L-Asparagine [extracellular] + Sodium [extracellular] + L-Tryptophan [cytoplasm] -> L-Asparagine [cytoplasm] + Sodium [cytoplasm] + L-Tryptophan [extracellular]. Y+LAT2 Utilized transport, encoded by Slc7a6.
- L-Asparagine [cytoplasm] + Sodium [extracellular] + L-Phenylalanine [extracellular] -> L-Asparagine [extracellular] + Sodium [cytoplasm] + L-Phenylalanine [cytoplasm]. Y+LAT2 Utilized transport, encoded by Slc7a6.

Subsystem: Transport, extracellular